A KEGG organism pathway
Organism: Streptococcus periodonticum (Prokaryotes > Bacteria > Bacilli > Streptococcus) (part 1 of 2)
The steps and any description are KEGG's general ones. This genome's genes are matched to them by orthology.

Reaction sequence 1
1) L-Aspartate <=> 4-Phospho-L-aspartate. ATP + L-Aspartate <=> ADP + 4-Phospho-L-aspartate (R00480, EC 2.7.2.4). Catalysed by aspartate kinase: EHW89_01370.
2) 4-Phospho-L-aspartate <=> L-Aspartate 4-semialdehyde. L-Aspartate 4-semialdehyde + Orthophosphate + NADP+ <=> 4-Phospho-L-aspartate + NADPH + H+ (R02291, EC 1.2.1.11). Catalysed by aspartate-semialdehyde dehydrogenase: EHW89_05095.
3) L-Aspartate 4-semialdehyde <=> L-Homoserine. L-Homoserine + NAD+ <=> L-Aspartate 4-semialdehyde + NADH + H+ (R01773, EC 1.1.1.3). Catalysed by homoserine dehydrogenase: EHW89_04960. Alternatively: L-Homoserine + NADP+ <=> L-Aspartate 4-semialdehyde + NADPH + H+ (R01775, EC 1.1.1.3). Catalysed by homoserine dehydrogenase: EHW89_04960.
4) L-Homoserine <=> O-Phospho-L-homoserine. ATP + L-Homoserine <=> ADP + O-Phospho-L-homoserine (R01771, EC 2.7.1.39). Catalysed by homoserine kinase: EHW89_04955.
5) O-Phospho-L-homoserine <=> L-Threonine. O-Phospho-L-homoserine + H2O <=> L-Threonine + Orthophosphate (R01466, EC 4.2.3.1). Catalysed by threonine synthase: EHW89_00525.

Reaction sequence 2
1) D-Glucose 1-phosphate <=> dTDP-glucose. dTTP + D-Glucose 1-phosphate <=> Diphosphate + dTDP-glucose (R02328, EC 2.7.7.24). Catalysed by glucose-1-phosphate thymidylyltransferase: rfbA (EHW89_03105).
2) dTDP-glucose <=> dTDP-4-oxo-6-deoxy-D-glucose. dTDP-glucose <=> dTDP-4-oxo-6-deoxy-D-glucose + H2O (R06513, EC 4.2.1.46). Catalysed by dTDP-glucose 4,6-dehydratase: rfbB (EHW89_03115).
3) dTDP-4-oxo-6-deoxy-D-glucose <=> dTDP-4-dehydro-beta-L-rhamnose (R06514, EC 5.1.3.13). Catalysed by dTDP-4-dehydrorhamnose 3,5-epimerase: EHW89_03110.
4) dTDP-4-dehydro-beta-L-rhamnose <=> dTDP-L-rhamnose. dTDP-L-rhamnose + NADP+ <=> dTDP-4-dehydro-beta-L-rhamnose + NADPH + H+ (R02777, EC 1.1.1.133). Catalysed by dTDP-4-dehydrorhamnose reductase: rfbD (EHW89_03145).

Reaction sequence 3
1) Dimethylallyl diphosphate + Isopentenyl diphosphate <=> Geranyl diphosphate. Dimethylallyl diphosphate + Isopentenyl diphosphate <=> Diphosphate + Geranyl diphosphate (R01658, EC 2.5.1.1). Catalysed by geranylgeranyl diphosphate synthase, type II: EHW89_06570.
2) Geranyl diphosphate + Isopentenyl diphosphate <=> trans,trans-Farnesyl diphosphate. Geranyl diphosphate + Isopentenyl diphosphate <=> Diphosphate + trans,trans-Farnesyl diphosphate (R02003, EC 2.5.1.10). Catalysed by geranylgeranyl diphosphate synthase, type II: EHW89_06570.
3) trans,trans-Farnesyl diphosphate + Isopentenyl diphosphate <=> Geranylgeranyl diphosphate. trans,trans-Farnesyl diphosphate + Isopentenyl diphosphate <=> Diphosphate + Geranylgeranyl diphosphate (R02061, EC 2.5.1.29). Catalysed by geranylgeranyl diphosphate synthase, type II: EHW89_06570.

Reaction sequence 4
1) L-Serine <=> O-Acetyl-L-serine. L-Serine + Acetyl-CoA <=> O-Acetyl-L-serine + CoA (R00586, EC 2.3.1.30). Catalysed by serine O-acetyltransferase: cysE (EHW89_07500).
2) O-Acetyl-L-serine + Hydrogen sulfide <=> L-Cysteine. O-Acetyl-L-serine + Hydrogen sulfide <=> L-Cysteine + Acetate (R00897, EC 2.5.1.47). Catalysed by cysteine synthase: cysK (EHW89_02055).

Reaction sequence 5 (genes listed for only part of it)
1) L-Aspartate <=> 4-Phospho-L-aspartate. Reaction R00480 (EHW89_01370), as in step 1 of reaction sequence 1.
2) 4-Phospho-L-aspartate <=> L-Aspartate 4-semialdehyde. Reaction R02291 (EHW89_05095), as in step 2 of reaction sequence 1.
3) L-Aspartate 4-semialdehyde <=> (2S,4S)-4-Hydroxy-2,3,4,5-tetrahydrodipicolinate. L-Aspartate 4-semialdehyde + Pyruvate <=> (2S,4S)-4-Hydroxy-2,3,4,5-tetrahydrodipicolinate + H2O (R10147, EC 4.3.3.7). Catalysed by 4-hydroxy-tetrahydrodipicolinate synthase: dapA (EHW89_05090).
4) (2S,4S)-4-Hydroxy-2,3,4,5-tetrahydrodipicolinate <=> 2,3,4,5-Tetrahydrodipicolinate. 2,3,4,5-Tetrahydrodipicolinate + NAD+ + H2O <=> (2S,4S)-4-Hydroxy-2,3,4,5-tetrahydrodipicolinate + NADH + H+ (R04198, EC 1.17.1.8). Catalysed by 4-hydroxy-tetrahydrodipicolinate reductase: EHW89_05505. Alternatively: 2,3,4,5-Tetrahydrodipicolinate + NADP+ + H2O <=> (2S,4S)-4-Hydroxy-2,3,4,5-tetrahydrodipicolinate + NADPH + H+ (R04199, EC 1.17.1.8). Catalysed by 4-hydroxy-tetrahydrodipicolinate reductase: EHW89_05505.
5) 2,3,4,5-Tetrahydrodipicolinate <=> LL-2,6-Diaminoheptanedioate. Reaction R07613. No gene is listed for this step.
6) LL-2,6-Diaminoheptanedioate <=> meso-2,6-Diaminoheptanedioate. Reaction R02735. No gene is listed for this step.
7) meso-2,6-Diaminoheptanedioate <=> L-Lysine. meso-2,6-Diaminoheptanedioate <=> L-Lysine + CO2 (R00451, EC 4.1.1.20). Catalysed by diaminopimelate decarboxylase: EHW89_06775.

Reaction sequence 6 (genes listed for only part of it)
1) Phosphoenolpyruvate + D-Erythrose 4-phosphate <=> 2-Dehydro-3-deoxy-D-arabino-heptonate 7-phosphate. Phosphoenolpyruvate + D-Erythrose 4-phosphate + H2O <=> 2-Dehydro-3-deoxy-D-arabino-heptonate 7-phosphate + Orthophosphate (R01826, EC 2.5.1.54). Catalysed by 3-deoxy-7-phosphoheptulonate synthase: EHW89_07220, EHW89_07225.
2) 2-Dehydro-3-deoxy-D-arabino-heptonate 7-phosphate <=> 3-Dehydroquinate. 2-Dehydro-3-deoxy-D-arabino-heptonate 7-phosphate <=> 3-Dehydroquinate + Orthophosphate (R03083, EC 4.2.3.4). Catalysed by 3-dehydroquinate synthase: EHW89_05865.
3) 3-Dehydroquinate <=> 3-Dehydroshikimate. 3-Dehydroquinate <=> 3-Dehydroshikimate + H2O (R03084, EC 4.2.1.10). Catalysed by 3-dehydroquinate dehydratase I: EHW89_05875.
4) 3-Dehydroshikimate <=> Shikimate. Reaction R02413. No gene is listed for this step.
5) Shikimate <=> Shikimate 3-phosphate. ATP + Shikimate <=> ADP + Shikimate 3-phosphate (R02412, EC 2.7.1.71). Catalysed by shikimate kinase: EHW89_05825.
6) Shikimate 3-phosphate <=> 5-O-(1-Carboxyvinyl)-3-phosphoshikimate. Phosphoenolpyruvate + Shikimate 3-phosphate <=> Orthophosphate + 5-O-(1-Carboxyvinyl)-3-phosphoshikimate (R03460, EC 2.5.1.19). Catalysed by 3-phosphoshikimate 1-carboxyvinyltransferase: aroA (EHW89_05830).
7) 5-O-(1-Carboxyvinyl)-3-phosphoshikimate <=> Chorismate. 5-O-(1-Carboxyvinyl)-3-phosphoshikimate <=> Chorismate + Orthophosphate (R01714, EC 4.2.3.5). Catalysed by chorismate synthase: aroC (EHW89_05860).

Reaction sequence 7 (genes listed for only part of it)
1) Acetyl-CoA <=> Acetoacetyl-CoA. 2 Acetyl-CoA <=> CoA + Acetoacetyl-CoA (R00238, EC 2.3.1.9). Catalysed by acetyl-CoA C-acetyltransferase: EHW89_04620.
2) Acetoacetyl-CoA + Acetyl-CoA <=> (S)-3-Hydroxy-3-methylglutaryl-CoA. (S)-3-Hydroxy-3-methylglutaryl-CoA + CoA <=> Acetyl-CoA + H2O + Acetoacetyl-CoA (R01978, EC 2.3.3.10). Catalysed by hydroxymethylglutaryl-CoA synthase: EHW89_00910.
3) (S)-3-Hydroxy-3-methylglutaryl-CoA <=> (R)-Mevalonate. Reaction R02082. No gene is listed for this step.
4) (R)-Mevalonate <=> (R)-5-Phosphomevalonate. ATP + (R)-Mevalonate <=> ADP + (R)-5-Phosphomevalonate (R02245, EC 2.7.1.36). Catalysed by mevalonate kinase: mvk (EHW89_00885).
5) (R)-5-Phosphomevalonate <=> (R)-5-Diphosphomevalonate. ATP + (R)-5-Phosphomevalonate <=> ADP + (R)-5-Diphosphomevalonate (R03245, EC 2.7.4.2). Catalysed by phosphomevalonate kinase: EHW89_00895.
6) (R)-5-Diphosphomevalonate <=> Isopentenyl diphosphate. ATP + (R)-5-Diphosphomevalonate <=> ADP + Orthophosphate + Isopentenyl diphosphate + CO2 (R01121, EC 4.1.1.33). Catalysed by diphosphomevalonate decarboxylase: mvaD (EHW89_00890).
7) Isopentenyl diphosphate <=> Dimethylallyl diphosphate (R01123, EC 5.3.3.2). Catalysed by isopentenyl-diphosphate Delta-isomerase: EHW89_00900.

Reaction sequence 8 (genes listed for only part of it)
1) Ammonia <=> L-Glutamine. ATP + L-Glutamate + Ammonia <=> ADP + Orthophosphate + L-Glutamine (R00253, EC 6.3.1.2). Catalysed by glutamine synthetase: glnA (EHW89_01025).
2) L-Glutamine <=> Carbamoyl phosphate. 2 ATP + L-Glutamine + HCO3- + H2O <=> 2 ADP + Orthophosphate + L-Glutamate + Carbamoyl phosphate (R00575, EC 6.3.5.5). Catalysed by carbamoyl-phosphate synthase large subunit: EHW89_03840; carbamoyl-phosphate synthase small subunit: EHW89_03835.
3) Carbamoyl phosphate <=> L-Citrulline. Carbamoyl phosphate + L-Ornithine <=> Orthophosphate + L-Citrulline (R01398, EC 2.1.3.3). Catalysed by ornithine carbamoyltransferase: argF (EHW89_02645).
4) L-Citrulline <=> N-(L-Arginino)succinate. ATP + L-Citrulline + L-Aspartate <=> AMP + Diphosphate + N-(L-Arginino)succinate (R01954, EC 6.3.4.5). Catalysed by argininosuccinate synthase: EHW89_07545.
5) N-(L-Arginino)succinate <=> L-Arginine. N-(L-Arginino)succinate <=> Fumarate + L-Arginine (R01086, EC 4.3.2.1). Catalysed by argininosuccinate lyase: argH (EHW89_07540).
6) L-Arginine <=> CO2 + Ammonia. Reaction R13308. No gene is listed for this step.

Reaction sequence 9 (genes listed for only part of it)
1) D-Glucose 1-phosphate <=> ADP-glucose. ATP + D-Glucose 1-phosphate <=> Diphosphate + ADP-glucose (R00948, EC 2.7.7.27). Catalysed by glucose-1-phosphate adenylyltransferase: EHW89_02950, glgD (EHW89_02955).
2) ADP-glucose <=> Amylose. ADP-glucose + Amylose <=> ADP + Amylose (R02421, EC 2.4.1.21). Catalysed by starch synthase: glgA (EHW89_02960).
3) Amylose <=> Starch (R02110, EC 2.4.1.18). Catalysed by 1,4-alpha-glucan branching enzyme: glgB (EHW89_02945).
4) Starch <=> Maltodextrin. Reaction R11261. No gene is listed for this step.
5) Maltodextrin <=> 1-alpha-D-[(1->4)-alpha-D-Glucosyl](n-1)-alpha-D-glucopyranoside. Reaction R01824. No gene is listed for this step.
6) 1-alpha-D-[(1->4)-alpha-D-Glucosyl](n-1)-alpha-D-glucopyranoside <=> alpha,alpha-Trehalose. Reaction R11256. No gene is listed for this step.

Reaction sequence 10 (genes listed for only part of it)
1) Chorismate <=> Prephenate (R01715, EC 5.4.99.5). Catalysed by chorismate mutase: EHW89_03690.
2) Prephenate <=> Phenylpyruvate. Prephenate <=> Phenylpyruvate + H2O + CO2 (R01373, EC 4.2.1.51). Catalysed by prephenate dehydratase: pheA (EHW89_05820).
3) Phenylpyruvate <=> L-Phenylalanine. Reaction R00694. No gene is listed for this step.

Further reactions
- (S)-3-Hydroxy-3-methylglutaryl-CoA <=> (R)-Mevalonate. (R)-Mevalonate + CoA + 2 NAD+ <=> (S)-3-Hydroxy-3-methylglutaryl-CoA + 2 NADH + 2 H+ (R02081, EC 1.1.1.88). Catalysed by hydroxymethylglutaryl-CoA reductase: EHW89_00905.
- Pyruvate <=> (S)-2-Acetolactate. (S)-2-Acetolactate + CO2 <=> 2 Pyruvate (R00226, EC 2.2.1.6). Catalysed by acetolactate synthase I/II/III large subunit: alsS (EHW89_02885).
- 3-Methyl-2-oxobutanoic acid <=> L-Valine. L-Valine + 2-Oxoglutarate <=> 3-Methyl-2-oxobutanoic acid + L-Glutamate (R01214, EC 2.6.1.42). Catalysed by branched-chain amino acid aminotransferase: EHW89_04685.
- 2-Oxobutanoate <=> (S)-2-Aceto-2-hydroxybutanoate. Pyruvate + 2-Oxobutanoate <=> (S)-2-Aceto-2-hydroxybutanoate + CO2 (R08648, EC 2.2.1.6). Catalysed by acetolactate synthase I/II/III large subunit: alsS.
- (S)-3-Methyl-2-oxopentanoic acid <=> L-Isoleucine. L-Isoleucine + 2-Oxoglutarate <=> (S)-3-Methyl-2-oxopentanoic acid + L-Glutamate (R02199, EC 2.6.1.42). Catalysed by branched-chain amino acid aminotransferase: EHW89_04685.
- L-Histidinol phosphate <=> L-Histidinol. L-Histidinol phosphate + H2O <=> L-Histidinol + Orthophosphate (R03013, EC 3.1.3.15). Catalysed by histidinol-phosphatase (PHP family): EHW89_04775.
- 2-Phosphoglycolate <=> Glycolate. 2-Phosphoglycolate + H2O <=> Glycolate + Orthophosphate (R01334, EC 3.1.3.18). Catalysed by phosphoglycolate phosphatase: EHW89_09220.
- Glycine <=> L-Serine. 5,10-Methylenetetrahydrofolate + Glycine + H2O <=> Tetrahydrofolate + L-Serine (R00945, EC 2.1.2.1). Catalysed by glycine hydroxymethyltransferase: EHW89_04350.
- Glycine <=> Ammonia. Glycine + Tetrahydrofolate + NAD+ <=> 5,10-Methylenetetrahydrofolate + Ammonia + CO2 + NADH + H+ (R01221, EC 1.4.1.27). Catalysed by dihydrolipoyl dehydrogenase: lpdA (EHW89_04515).
- 5-Amino-6-(5'-phospho-D-ribitylamino)uracil <=> 5-Amino-6-(1-D-ribitylamino)uracil. 5-Amino-6-(5'-phospho-D-ribitylamino)uracil + H2O <=> 5-Amino-6-(1-D-ribitylamino)uracil + Orthophosphate (R07280, EC 3.1.3.104). Catalysed by 5-amino-6-(5-phospho-D-ribitylamino)uracil phosphatase: EHW89_01470.
- Riboflavin <=> FMN. ATP + Riboflavin <=> ADP + FMN (R00549, EC 2.7.1.26). Catalysed by riboflavin kinase / FMN adenylyltransferase: EHW89_05280.
- FMN <=> FAD. ATP + FMN <=> Diphosphate + FAD (R00161, EC 2.7.7.2). Catalysed by riboflavin kinase / FMN adenylyltransferase: EHW89_05280.
- D-Fructose 6-phosphate <=> D-Mannose 6-phosphate. D-Mannose 6-phosphate <=> D-Fructose 6-phosphate (R00772, EC 5.3.1.8). Catalysed by mannose-6-phosphate isomerase: manA (EHW89_07240).
- Anthraniloyl-CoA <=> 2-Methylquinolin-4-ol. Anthraniloyl-CoA + 2 Malonyl-CoA <=> 2-Methylquinolin-4-ol + 3 CO2 + 3 CoA (R12049, EC 2.3.1.-). Catalysed by acyl carrier protein: EHW89_00230, EHW89_01390.
- Indoleglycerol phosphate <=> Indole. Indoleglycerol phosphate <=> Indole + D-Glyceraldehyde 3-phosphate (R02340, EC 4.2.1.20). Catalysed by tryptophan synthase beta chain: trpB (EHW89_02110).
- L-Methionine <=> S-Adenosyl-L-methionine. Orthophosphate + Diphosphate + S-Adenosyl-L-methionine <=> ATP + L-Methionine + H2O (R00177, EC 2.5.1.6). Catalysed by S-adenosylmethionine synthetase: EHW89_04080, EHW89_05725.
- Acetyl-CoA + Oxaloacetate <=> Citrate. Citrate + CoA <=> Acetyl-CoA + H2O + Oxaloacetate (R00351, EC 2.3.3.5). Catalysed by 2-methylcitrate synthase: EHW89_02585.
- Citrate <=> cis-Aconitate. Citrate <=> cis-Aconitate + H2O (R01325, EC 4.2.1.3). Catalysed by aconitate hydratase A / 2-methylisocitrate dehydratase: acnA (EHW89_02580).
- cis-Aconitate <=> Isocitrate. Isocitrate <=> cis-Aconitate + H2O (R01900, EC 4.2.1.3). Catalysed by aconitate hydratase A / 2-methylisocitrate dehydratase: acnA.
- Indoleglycerol phosphate <=> L-Tryptophan. L-Serine + Indoleglycerol phosphate <=> L-Tryptophan + D-Glyceraldehyde 3-phosphate + H2O (R02722, EC 4.2.1.20). Catalysed by tryptophan synthase beta chain: trpB.
- 2-Dehydropantoate <=> (R)-Pantoate. (R)-Pantoate + NADP+ <=> 2-Dehydropantoate + NADPH + H+ (R02472, EC 1.1.1.169). Catalysed by 2-dehydropantoate 2-reductase: EHW89_04130.
- L-Arogenate <=> L-Phenylalanine. L-Arogenate <=> L-Phenylalanine + H2O + CO2 (R00691, EC 4.2.1.51). Catalysed by prephenate dehydratase: pheA.
- trans,trans-Farnesyl diphosphate <=> di-trans,poly-cis-Undecaprenyl diphosphate. trans,trans-Farnesyl diphosphate + 8 Isopentenyl diphosphate <=> di-trans,poly-cis-Undecaprenyl diphosphate + 8 Diphosphate (R06447, EC 2.5.1.31). Catalysed by undecaprenyl diphosphate synthase: EHW89_01110.
- Acyl-carrier protein + Malonyl-CoA <=> Malonyl-[acyl-carrier protein]. Malonyl-CoA + Acyl-carrier protein <=> CoA + Malonyl-[acyl-carrier protein] (R01626, EC 2.3.1.39). Catalysed by [acyl-carrier-protein] S-malonyltransferase: fabD (EHW89_01400).
- Acetyl-CoA <=> Malonyl-CoA. ATP + Acetyl-CoA + HCO3- <=> ADP + Orthophosphate + Malonyl-CoA (R00742, EC 6.4.1.2). Catalysed by acetyl-CoA carboxylase, biotin carboxylase subunit: EHW89_01425; acetyl-CoA carboxylase carboxyl transferase subunit alpha: EHW89_01435; acetyl-CoA carboxylase carboxyl transferase subunit beta: EHW89_01430; acetyl-CoA carboxylase biotin carboxyl carrier protein: EHW89_01415.
- Malonyl-CoA <=> Dodecanoyl-[acyl-carrier protein]. Malonyl-CoA + Acetyl-CoA <=> Dodecanoyl-[acyl-carrier protein] (R11671). Catalysed by 3-oxoacyl-[acyl-carrier protein] reductase: fabG (EHW89_01405), EHW89_02495; [acyl-carrier-protein] S-malonyltransferase: fabD.
- Oxaloacetate <=> Phosphoenolpyruvate. ATP + Oxaloacetate <=> ADP + Phosphoenolpyruvate + CO2 (R00341, EC 4.1.1.49). Catalysed by phosphoenolpyruvate carboxykinase (ATP): EHW89_02220.
- Phosphoenolpyruvate + Glycerone <=> Pyruvate + Glycerone phosphate (R01012, EC 2.7.1.121). Catalysed by phosphoenolpyruvate---glycerone phosphotransferase subunit DhaK: dhaK (EHW89_00325).
- Pyruvate <=> Phosphoenolpyruvate. ATP + Pyruvate <=> ADP + Phosphoenolpyruvate (R00200, EC 2.7.1.40). Catalysed by pyruvate kinase: pyk (EHW89_05345).
- Pyruvate <=> Acetyl-CoA. Pyruvate + CoA + NAD+ <=> Acetyl-CoA + CO2 + NADH + H+ (R00209, EC 1.2.1.104). Catalysed by pyruvate dehydrogenase E1 component subunit alpha: EHW89_04530; pyruvate dehydrogenase E1 component subunit beta: EHW89_04525; dihydrolipoyl dehydrogenase: lpdA; pyruvate dehydrogenase E2 component (dihydrolipoyllysine-residue acetyltransferase): EHW89_04520.
- Dimethylallyl diphosphate <=> tRNA containing 6-isopentenyladenosine. Dimethylallyl diphosphate + tRNA adenine <=> Diphosphate + tRNA containing 6-isopentenyladenosine (R01122, EC 2.5.1.75). Catalysed by tRNA dimethylallyltransferase: miaA (EHW89_05415).
- (S)-2-Acetolactate <=> (R)-Acetoin. (S)-2-Acetolactate <=> (R)-Acetoin + CO2 (R02948, EC 4.1.1.5). Catalysed by acetolactate decarboxylase: budA (EHW89_02890).
- L-Valine <=> 3-Methyl-2-oxobutanoic acid. L-Valine + Pyruvate <=> 3-Methyl-2-oxobutanoic acid + L-Alanine (R01215, EC 2.6.1.66). Catalysed by alanine-synthesizing transaminase: EHW89_07185.
- 2-Oxoglutarate <=> Succinyl-CoA. 2-Oxoglutarate + CoA + NAD+ <=> Succinyl-CoA + CO2 + NADH + H+ (R08549, EC 1.2.1.105). Catalysed by dihydrolipoyl dehydrogenase: lpdA.
- L-Glutamate <=> L-Glutamyl 5-phosphate. ATP + L-Glutamate <=> ADP + L-Glutamyl 5-phosphate (R00239, EC 2.7.2.11). Catalysed by glutamate 5-kinase: EHW89_03655.
- L-Glutamate <=> N-Acetyl-L-glutamate. Acetyl-CoA + L-Glutamate <=> CoA + N-Acetyl-L-glutamate (R00259, EC 2.3.1.1). Catalysed by N-acetylglutamate synthase: EHW89_08250.
- 3-Phospho-D-glycerate <=> 3-Phospho-D-glyceroyl phosphate. ATP + 3-Phospho-D-glycerate <=> ADP + 3-Phospho-D-glyceroyl phosphate (R01512, EC 2.7.2.3). Catalysed by phosphoglycerate kinase: pgk (EHW89_01010).
- L-Serine <=> Pyruvate. L-Serine <=> Pyruvate + Ammonia (R00220, EC 4.3.1.17). Catalysed by L-serine dehydratase: sdaAB (EHW89_09210), sdaAA (EHW89_09215).
- L-Serine <=> O-Phospho-L-serine. O-Phospho-L-serine + H2O <=> L-Serine + Orthophosphate (R00582, EC 3.1.3.3). Catalysed by phosphoserine phosphatase: serB (EHW89_03435).
- L-Cystathionine <=> L-Homocysteine. L-Cystathionine + H2O <=> L-Homocysteine + Ammonia + Pyruvate (R01286, EC 4.4.1.13). Catalysed by cysteine-S-conjugate beta-lyase: EHW89_02290.
- 2-Oxo-5-methylthiopentanoic acid <=> Homomethionine. 2-Oxo-5-methylthiopentanoic acid + L-Amino acid <=> Homomethionine + 2-Oxo acid (R08622, EC 2.6.1.-). Catalysed by branched-chain amino acid aminotransferase: EHW89_04685.

This pathway is Biosynthesis of secondary metabolites - Streptococcus periodonticum.
KEGG pathway spei01110
Class: Pathway map
